One subsystem of model_Cauris2020 (icakin/Candidas), a genome-scale metabolic model of an organism or community that the file does not name: 13 reactions and 12 genes.

1. 2-Amino-3-oxo-4-phosphonooxybutyrate => 3-Amino-2-oxopropyl phosphate + CO2, EC 1.1.1.262
   C07335_2-Amino-3-oxo-4-phosphonooxybutyrate -> C11638_3-Amino-2-oxopropyl phosphate + C00011  (cytoplasmic)
   Genes: XP_085454179.1 or XP_085454552.1 or XP_085454953.1 or XP_085454977.1
   KEGG R07406

2. L-Glutamine + D-Glyceraldehyde 3-phosphate + D-Ribose 5-phosphate <=> 3 H2O + Orthophosphate + Pyridoxal phosphate + L-Glutamate, EC 4.3.3.6
   C00064_L-Glutamine + C00118_D-Glyceraldehyde 3-phosphate + C00117_D-Ribose 5-phosphate <-> C00009_Orthophosphate + C00025_L-Glutamate + C00018_Pyridoxal phosphate + 3 C00001  (cytoplasmic)
   Genes: XP_085452898.1 or XP_085452899.1
   KEGG R10089

3. Pyridoxamine + H2O + Oxygen <=> Pyridoxal + Ammonia + Hydrogen peroxide, EC 1.4.3.5
   C00007_Oxygen + C00534_Pyridoxamine + C00001 <-> C00014_Ammonia + C00027_Hydrogen peroxide + C00250_Pyridoxal  (cytoplasmic)
   Genes: XP_085451419.1 or XP_085453664.1
   KEGG R01710

4. Pyridoxine + NADP+ <=> Pyridoxal + NADPH + H+, EC 1.1.1.65
   C00314_Pyridoxine + C00006_NADP+ <-> C00005_NADPH + C00080_H+ + C00250_Pyridoxal  (cytoplasmic)
   Genes: XP_085454179.1 or XP_085454552.1 or XP_085454953.1 or XP_085454977.1
   KEGG R01708

5. ATP + Pyridoxal => ADP + Pyridoxal phosphate, EC 2.7.1.35
   C00002_ATP + C00250_Pyridoxal -> C00008_ADP + C00018_Pyridoxal phosphate  (cytoplasmic)
   Genes: XP_085451941.1 or XP_085454153.1
   KEGG R00174

6. ATP + Pyridoxamine <=> ADP + Pyridoxamine phosphate, EC 2.7.1.35
   C00002_ATP + C00534_Pyridoxamine <-> C00008_ADP + C00647_Pyridoxamine phosphate  (cytoplasmic)
   Genes: XP_085451941.1 or XP_085454153.1
   KEGG R02493

7. ATP + Pyridoxine <=> ADP + Pyridoxine phosphate, EC 2.7.1.35
   C00002_ATP + C00314_Pyridoxine <-> C00008_ADP + C00627_Pyridoxine phosphate  (cytoplasmic)
   Genes: XP_085451941.1 or XP_085454153.1
   KEGG R01909

8. Pyridoxine phosphate + Oxygen => Hydrogen peroxide + Pyridoxal phosphate, EC 1.4.3.5
   C00007_Oxygen + C00627_Pyridoxine phosphate -> C00027_Hydrogen peroxide + C00018_Pyridoxal phosphate  (cytoplasmic)
   Genes: XP_085451419.1 or XP_085453664.1
   KEGG R00278

9. Pyridoxamine phosphate + H2O + Oxygen => Pyridoxal phosphate + Ammonia + Hydrogen peroxide, EC 1.4.3.5
   C00007_Oxygen + C00647_Pyridoxamine phosphate + C00001 -> C00014_Ammonia + C00027_Hydrogen peroxide + C00018_Pyridoxal phosphate  (cytoplasmic)
   Genes: XP_085451419.1 or XP_085453664.1
   KEGG R00277

10. O-Phospho-4-hydroxy-L-threonine + H2O => 4-Hydroxy-L-threonine + Orthophosphate, EC 4.2.3.1
   C06055_O-Phospho-4-hydroxy-L-threonine + C00001 -> C06056_4-Hydroxy-L-threonine + C00009_Orthophosphate  (cytoplasmic)
   Genes: XP_085451280.1
   KEGG R05086

11. O-Phospho-4-hydroxy-L-threonine + 2-Oxoglutarate <=> 2-Oxo-3-hydroxy-4-phosphobutanoate + L-Glutamate, EC 2.6.1.52
   C00026_2-Oxoglutarate + C06055_O-Phospho-4-hydroxy-L-threonine <-> C06054_2-Oxo-3-hydroxy-4-phosphobutanoate + C00025_L-Glutamate  (cytoplasmic)
   Genes: XP_085454792.1
   KEGG R05085

12. Glycolaldehyde + 2-Oxobutanoate + Alanine <=> Pyridoxine
   C01401_Alanine + C00109_2-Oxobutanoate + C00266_Glycolaldehyde <-> C00314_Pyridoxine  (cytoplasmic)
   KEGG R05840

13. D-Glyceraldehyde 3-phosphate + D-Ribulose 5-phosphate + L-Glutamine => Pyridoxal phosphate + L-Glutamate + Orthophosphate + 3 H2O, EC 4.3.3.6
   C00064_L-Glutamine + C00118_D-Glyceraldehyde 3-phosphate + C00199_D-Ribulose 5-phosphate -> C00009_Orthophosphate + C00025_L-Glutamate + C00018_Pyridoxal phosphate + 3 C00001  (cytoplasmic)
   Genes: XP_085452898.1 or XP_085452899.1
   KEGG R07456

Genes: XP_085451419.1, XP_085453664.1, XP_085454179.1, XP_085454552.1, XP_085454953.1, XP_085454977.1, XP_085452898.1, XP_085452899.1, XP_085451941.1, XP_085454153.1, XP_085454792.1, XP_085451280.1

Subsystem: Vitamin B6 metabolism